One subsystem of AGORA2 Klebsiella pneumoniae subsp pneumoniae KPNIH11, a genome-scale metabolic model of Klebsiella pneumoniae subsp pneumoniae KPNIH11, version 2.01: 10 reactions and 4 genes.
Reactions are grouped by the subsystem they have in other AGORA2 strains.

1. 2-fluorobenzoate,NADH:oxygen oxidoreductase (1,2-hydroxylating)
   2-Fluorobenzoate + H+ + NADH + O2 => 2-Fluorocyclohexadiene-cis,cis-1,2-diol-1-carboxylate + NAD+  (cytoplasm)
   Genes: WP_004151769.1

2. 2-fluorobenzoate,NADH:oxygen oxidoreductase (1,2-hydroxylating)
   2-Fluorobenzoate + H+ + NADH + O2 => 6-Fluorocyclohexadiene-cis,cis-1,2-diol-1-carboxylate + NAD+  (cytoplasm)
   Genes: WP_004151769.1

3. 3-fluorobenzoate,NADH:oxygen oxidoreductase (1,2-hydroxylating)
   3-Fluorobenzoate + H+ + NADH + O2 => 3-Fluorocyclohexadiene-cis,cis-1,2-diol-1-carboxylate + NAD+  (cytoplasm)
   Genes: WP_004151769.1

4. 3-fluorocyclohexadiene-cis,cis-1,2-diol-1-carboxylate:NAD+oxidoreductase (decarboxylating)
   3-Fluorocyclohexadiene-cis,cis-1,2-diol-1-carboxylate + NAD+ => 3-Fluorocatechol + CO2 + NADH  (cytoplasm)
   Genes: WP_002893888.1

5. 3-fluorocatechol:oxygen 1,2-oxidoreductase
   3-Fluorocatechol + O2 <=> 2-Fluoro-cis,cis-muconate + 2 H+  (cytoplasm)
   Genes: KPNIH11_RS13825 or WP_002906469.1

6. 3-fluorobenzoate,NADH:oxygen oxidoreductase (1,2-hydroxylating)
   3-Fluorobenzoate + H+ + NADH + O2 => 5-Fluorocyclohexadiene-cis,cis-1,2-diol-1-carboxylate + NAD+  (cytoplasm)
   Genes: WP_004151769.1

7. 5-Fluorocyclohexadiene-cis,cis-1,2-diol-1-carboxylate:NAD+oxidoreductase (decarboxylating)
   5-Fluorocyclohexadiene-cis,cis-1,2-diol-1-carboxylate + NAD+ <=> 4-Fluorocatechol + CO2 + NADH  (cytoplasm)
   Genes: WP_002893888.1

8. 4-fluorocyclohexadiene-cis,cis-1,2-diol-1-carboxylate:NAD+oxidoreductase (decarboxylating)
   4-Fluorocyclohexadiene-cis,cis-1,2-diol-1-carboxylate + NAD+ <=> 4-Fluorocatechol + CO2 + NADH  (cytoplasm)
   Genes: WP_002893888.1

9. 4-fluorocatechol:oxygen 1,2-oxidoreductase
   4-Fluorocatechol + O2 <=> 3-Fluoro-cis,cis-muconate + 2 H+  (cytoplasm)
   Genes: WP_002906469.1 or KPNIH11_RS13825

10. 4-fluorobenzoate,NADH:oxygen oxidoreductase (1,2-hydroxylating)
   4-Fluorobenzoate + H+ + NADH + O2 => 4-Fluorocyclohexadiene-cis,cis-1,2-diol-1-carboxylate + NAD+  (cytoplasm)
   Genes: WP_004151769.1

Subsystem: Fluorobenzoate degradation